Nicotinate and nicotinamide metabolism in Cutibacterium avidum 44067
Subsystem of 1170318.3 (emmamglass/PATHGENN), a genome-scale metabolic model of Cutibacterium avidum 44067. It holds 16 reactions and 22 genes.
The model file names no subsystems; reactions are grouped by the subsystem or pathway that their identifiers have in BiGG, VMH, KEGG or MetaCyc, so a group may be only a fragment of its pathway.
Identifiers like pra:PALO_04110 are KEGG genes, often of other species, which seem to stand in for this genome's matching genes.

1. Rxnbwi-19.X (rxn38696_c), EC 2.7.1.23
   ATP + NAD <-> NADP + ADP + H+  (cytosol)
   Genes: pra:PALO_04110 or actn:L083_6440

2. L-Aspartate Oxidase (rxn20003_c), EC 1.4.3.16
   O2 + L-Aspartate -> Iminoaspartate + H2O2  (cytosol)
   Genes: pra:PALO_06300

3. Quinolinate Synthase (rxn20661_c), EC 2.5.1.72
   Glycerone-phosphate + Iminoaspartate -> 2 H2O + Phosphate + H+ + Quinolinate  (cytosol)
   Genes: saga:M5M_19155 or pra:PALO_06295

4. NAD diphosphatase (rxn38181_c), EC 3.6.1.22, 3.6.1.9
   H2O + NAD -> AMP + 2 H+ + Nicotinamide ribonucleotide  (cytosol)
   Genes: pra:PALO_04485 or mpa:MAP_3299c or micb:MicB006_4309

5. Nicotinamide ribonucleotide phosphohydrolase (rxn30860_c), EC 3.1.3.5
   H2O + Nicotinamide ribonucleotide <-> N-Ribosylnicotinamide + Phosphate  (cytosol)
   Genes: pra:PALO_00590 or bln:Blon_2163 or orm:HTY61_18995 or muz:H4N58_00310 or bana:BARAN1_0251

6. N-Ribosylnicotinamide:orthophosphate ribosyltransferase (rxn01646_c), EC 2.4.2.1
   Phosphate + N-Ribosylnicotinamide <-> Nicotinamide + H+ + Ribose 1-phosphate  (cytosol)
   Genes: pra:PALO_02355

7. Nicotinate D-ribonucleoside:orthophosphate ribosyltransferase (rxn01647_c), EC 2.4.2.1
   Nicotinate D-ribonucleoside + Phosphate <-> H+ + Niacin + Ribose 1-phosphate  (cytosol)
   Genes: pra:PALO_02355

8. Nicotinate Phosphoribosyltransferase (rxn31946_c), EC 2.4.2.11
   PPi + Nicotinate ribonucleotide <-> PRPP + Niacin  (cytosol)
   Genes: pra:PALO_02540

9. N-ribosylnicotinamide ribohydrolase (rxn15165_c), EC 3.2.2.-, 3.2.2.1
   H2O + N-Ribosylnicotinamide -> H+ + Nicotinamide + beta-D-Ribofuranose  (cytosol)
   Genes: pra:PALO_00695

10. Atp:Nicotinamide-Nucleotide Adenylyltransferase, Nucleus (rxn35311_c), EC 2.7.7.1, 2.7.7.18
   ATP + Nicotinamide ribonucleotide <-> NAD + PPi  (cytosol)
   Genes: pra:PALO_06715 or mul:MUL_3692

11. Nicotinamide-D-ribonucleotide amidohydrolase (rxn01669_c), EC 3.5.1.42
   H2O + Nicotinamide ribonucleotide <-> NH3 + Nicotinate ribonucleotide  (cytosol)
   Genes: pra:PALO_06015

12. Deamino-NAD+ nucleotidohydrolase (rxn02154_c), EC 3.6.1.22, 3.6.1.9
   Deamido-NAD + H2O <-> Nicotinate ribonucleotide + AMP + 2 H+  (cytosol)
   Genes: pra:PALO_04485 or mpa:MAP_3299c or micb:MicB006_4309

13. Nicotinate D-ribonucleotide phosphohydrolase (rxn02400_c), EC 3.1.3.5
   H2O + Nicotinate ribonucleotide -> Nicotinate D-ribonucleoside + Phosphate  (cytosol)
   Genes: pra:PALO_00590 or bln:Blon_2163 or orm:HTY61_18995 or muz:H4N58_00310 or bana:BARAN1_0251

14. Atp:Nicotinamide-Nucleotide Adenylyltransferase, Nucleus (rxn35310_c), EC 2.7.7.1, 2.7.7.18
   ATP + Nicotinate ribonucleotide -> PPi + Deamido-NAD  (cytosol)
   Genes: pra:PALO_06715 or mul:MUL_3692

15. Nad(+) Synthase (Glutamine-Hydrolysing) (rxn33083_c), EC 6.3.5.1
   H2O + ATP + L-Glutamine + Deamido-NAD -> NAD + PPi + AMP + L-Glutamate + 2 H+  (cytosol)
   Genes: pra:PALO_10970

16. Nad(P)(+) Transhydrogenase (B-Specific) (rxn32580_c), EC 1.6.1.1, 1.6.1.2, 1.6.1.3
   NAD + NADPH <-> NADH + NADP  (cytosol)
   Genes: pra:PALO_07655 or pra:PALO_07660

Genes: pra:PALO_04110, actn:L083_6440, pra:PALO_06300, pra:PALO_04485, mpa:MAP_3299c, micb:MicB006_4309, pra:PALO_07655, pra:PALO_07660, pra:PALO_10970, pra:PALO_00590, bln:Blon_2163, orm:HTY61_18995, muz:H4N58_00310, bana:BARAN1_0251, pra:PALO_02355, pra:PALO_00695, pra:PALO_06715, mul:MUL_3692, saga:M5M_19155, pra:PALO_06295, pra:PALO_02540, pra:PALO_06015